# Metabolic pathways - Methylorubrum populi (part 3 of 8)
KEGG pathway mpo01100
Organism: Methylorubrum populi (Prokaryotes > Bacteria > Alphaproteobacteria > Methylorubrum)
Projected from a reference pathway through KEGG orthologs, so not all of it need apply to this organism.

Fatty acid biosynthesis, initiation (module M00082, complete in this genome)
Step 1: Acetyl-CoA <=> Malonyl-CoA. ATP + Acetyl-CoA + HCO3- <=> ADP + Orthophosphate + Malonyl-CoA (R00742, EC 6.4.1.2). Catalysed by acetyl-CoA carboxylase, biotin carboxylase subunit: Mpop_1030; acetyl-CoA carboxylase carboxyl transferase subunit alpha: Mpop_5270; acetyl-CoA carboxylase carboxyl transferase subunit beta: Mpop_4959; acetyl-CoA carboxylase biotin carboxyl carrier protein: Mpop_1029.
Step 2: Malonyl-CoA <=> Malonyl-[acyl-carrier protein]. Malonyl-CoA + Acyl-carrier protein <=> CoA + Malonyl-[acyl-carrier protein] (R01626, EC 2.3.1.39). Catalysed by [acyl-carrier-protein] S-malonyltransferase: Mpop_0052, Mpop_0527.
Step 3: From the substrate of step 1: Acetyl-CoA <=> Acetyl-[acyl-carrier protein]. Reaction R01624. No gene is listed for this step.
Step 4: Acetyl-[acyl-carrier protein] + Malonyl-[acyl-carrier protein] <=> Acetoacetyl-[acp]. Reaction R04355 (Mpop_0495, Mpop_0530, Mpop_5058, Mpop_5059), as in step 1 of module M00083.
Alternative to steps 3-4: Acetyl-CoA + Malonyl-[acyl-carrier protein] <=> Acetoacetyl-[acp]. Acetyl-CoA + Malonyl-[acyl-carrier protein] <=> Acetoacetyl-[acp] + CoA + CO2 (R10707, EC 2.3.1.180). Catalysed by 3-oxoacyl-[acyl-carrier-protein] synthase III: Mpop_2015.

dTDP-L-Rha biosynthesis, Glc-1P => dTDP-L-Rha (module M00793, complete in this genome)
Step 1: D-Glucose 1-phosphate <=> dTDP-glucose. dTTP + D-Glucose 1-phosphate <=> Diphosphate + dTDP-glucose (R02328, EC 2.7.7.24). Catalysed by glucose-1-phosphate thymidylyltransferase: Mpop_2354, Mpop_4255.
Step 2: dTDP-glucose <=> dTDP-4-oxo-6-deoxy-D-glucose. dTDP-glucose <=> dTDP-4-oxo-6-deoxy-D-glucose + H2O (R06513, EC 4.2.1.46). Catalysed by dTDP-glucose 4,6-dehydratase: Mpop_2352, Mpop_4253.
Step 3: dTDP-4-oxo-6-deoxy-D-glucose <=> dTDP-4-dehydro-beta-L-rhamnose (R06514, EC 5.1.3.13). Catalysed by dTDP-4-dehydrorhamnose 3,5-epimerase: Mpop_0773, Mpop_2351.
Step 4: dTDP-4-dehydro-beta-L-rhamnose <=> dTDP-L-rhamnose. dTDP-L-rhamnose + NADP+ <=> dTDP-4-dehydro-beta-L-rhamnose + NADPH + H+ (R02777, EC 1.1.1.133). Catalysed by dTDP-4-dehydrorhamnose reductase: Mpop_2353, Mpop_4254.

Lipoic acid biosynthesis, plants and bacteria, octanoyl-ACP => dihydrolipoyl-E2/H (module M00881, complete in this genome)
Step 1: Octanoyl-[acp] <=> [Lipoyl-carrier protein E2]-N6-octanoyl-L-lysine. Octanoyl-[acp] + Lipoyl-carrier protein E2 <=> [Lipoyl-carrier protein E2]-N6-octanoyl-L-lysine + Acyl-carrier protein (R12427, EC 2.3.1.181). Catalysed by lipoyl(octanoyl) transferase: Mpop_4726.
Step 2: [Lipoyl-carrier protein E2]-N6-octanoyl-L-lysine <=> Enzyme N6-(dihydrolipoyl)lysine. [Lipoyl-carrier protein E2]-N6-octanoyl-L-lysine + [Fe-S] cluster scaffold protein carrying a [4Fe-4S]2+ cluster + 2 S-Adenosyl-L-methionine + 2 Reduced [2Fe-2S] ferredoxin + 8 H+ <=> Enzyme N6-(dihydrolipoyl)lysine + [Fe-S] cluster scaffold protein + 2 Hydrogen sulfide + 4 Fe2+ + 2 L-Methionine + 2 5'-Deoxyadenosine + 2 Oxidized [2Fe-2S] ferredoxin (R12423, EC 2.8.1.8). Catalysed by lipoyl synthase: Mpop_2923.
Step 3: From the substrate of step 1: Octanoyl-[acp] <=> [Glycine cleavage system H]-N6-octanoyl-L-lysine. Octanoyl-[acp] + Glycine cleavage system H <=> [Glycine cleavage system H]-N6-octanoyl-L-lysine + Acyl-carrier protein (R12428, EC 2.3.1.181). Catalysed by lipoyl(octanoyl) transferase: Mpop_4726.
Step 4: [Glycine cleavage system H]-N6-octanoyl-L-lysine <=> Dihydrolipoylprotein. [Glycine cleavage system H]-N6-octanoyl-L-lysine + [Fe-S] cluster scaffold protein carrying a [4Fe-4S]2+ cluster + 2 S-Adenosyl-L-methionine + 2 Reduced [2Fe-2S] ferredoxin + 8 H+ <=> Dihydrolipoylprotein + [Fe-S] cluster scaffold protein + 2 Hydrogen sulfide + 4 Fe2+ + 2 L-Methionine + 2 5'-Deoxyadenosine + 2 Oxidized [2Fe-2S] ferredoxin (R12424, EC 2.8.1.8). Catalysed by lipoyl synthase: Mpop_2923.

Guanine ribonucleotide degradation, GMP => Urate (module M00959, complete in this genome)
Step 1: GMP <=> Guanosine. GMP + H2O <=> Guanosine + Orthophosphate (R01227, EC 3.1.3.5). Catalysed by 5'/3'-nucleotidase: Mpop_4752; 5'-nucleotidase / UDP-sugar diphosphatase: Mpop_1472.
Step 2: Guanosine <=> Guanine. Guanosine + Orthophosphate <=> Guanine + alpha-D-Ribose 1-phosphate (R02147, EC 2.4.2.1). Catalysed by purine-nucleoside phosphorylase: Mpop_3148; purine-nucleoside/S-methyl-5'-thioadenosine phosphorylase / adenosine deaminase: Mpop_3006.
Step 3: Guanine <=> Xanthine. Guanine + H2O <=> Xanthine + Ammonia (R01676, EC 3.5.4.3). Catalysed by guanine deaminase: Mpop_1087, Mpop_3332.
Step 4: Xanthine <=> Urate. Reaction R02103 (Mpop_0053, Mpop_0760, Mpop_2933, Mpop_3954, Mpop_0759, Mpop_2932, Mpop_3953, Mpop_0758, Mpop_2931, Mpop_3952), as in step 7 of module M00958.

Serine biosynthesis, glycerate-3P => serine (module M00020, complete in this genome)
Step 1: 3-Phospho-D-glycerate <=> 3-Phosphonooxypyruvate. 3-Phospho-D-glycerate + NAD+ <=> 3-Phosphonooxypyruvate + NADH + H+ (R01513, EC 1.1.1.95). Catalysed by D-3-phosphoglycerate dehydrogenase / 2-oxoglutarate reductase: Mpop_0639, Mpop_2979.
Step 2: 3-Phosphonooxypyruvate <=> O-Phospho-L-serine. O-Phospho-L-serine + 2-Oxoglutarate <=> 3-Phosphonooxypyruvate + L-Glutamate (R04173, EC 2.6.1.52). Catalysed by phosphoserine aminotransferase: Mpop_0638.
Step 3: O-Phospho-L-serine <=> L-Serine. O-Phospho-L-serine + H2O <=> L-Serine + Orthophosphate (R00582, EC 3.1.3.3). Catalysed by phosphoserine phosphatase: Mpop_2777.

Proline biosynthesis, glutamate => proline (module M00015, complete in this genome)
Step 1: L-Glutamate <=> L-Glutamyl 5-phosphate. ATP + L-Glutamate <=> ADP + L-Glutamyl 5-phosphate (R00239, EC 2.7.2.11). Catalysed by glutamate 5-kinase: Mpop_2987.
Step 2: L-Glutamyl 5-phosphate <=> L-Glutamate 5-semialdehyde. L-Glutamate 5-semialdehyde + Orthophosphate + NADP+ <=> L-Glutamyl 5-phosphate + NADPH + H+ (R03313, EC 1.2.1.41). Catalysed by glutamate-5-semialdehyde dehydrogenase: Mpop_2988.
Step 3: L-Glutamate 5-semialdehyde <=> (S)-1-Pyrroline-5-carboxylate. L-Glutamate 5-semialdehyde <=> (S)-1-Pyrroline-5-carboxylate + H2O (R03314). Non-enzymatic.
Step 4: (S)-1-Pyrroline-5-carboxylate <=> L-Proline. L-Proline + NADP+ <=> (S)-1-Pyrroline-5-carboxylate + NADPH + H+ (R01251, EC 1.5.1.2). Catalysed by pyrroline-5-carboxylate reductase: Mpop_4024.

Propanoyl-CoA metabolism, propanoyl-CoA => succinyl-CoA (module M00741, complete in this genome)
Step 1: Propanoyl-CoA <=> (S)-Methylmalonyl-CoA. ATP + Propanoyl-CoA + HCO3- <=> ADP + Orthophosphate + (S)-Methylmalonyl-CoA (R01859, EC 6.4.1.3). Catalysed by propionyl-CoA carboxylase alpha subunit: Mpop_3181; propionyl-CoA carboxylase beta subunit: Mpop_0358.
Step 2: (S)-Methylmalonyl-CoA <=> (R)-Methylmalonyl-CoA. (R)-Methylmalonyl-CoA <=> (S)-Methylmalonyl-CoA (R02765, EC 5.1.99.1). Catalysed by methylmalonyl-CoA/ethylmalonyl-CoA epimerase: Mpop_1003.
Step 3: (R)-Methylmalonyl-CoA <=> Succinyl-CoA (R00833, EC 5.4.99.2). Catalysed by methylmalonyl-CoA mutase: Mpop_2345, Mpop_5337.

UDP-Glc biosynthesis, Glc => UDP-Glc (module M00549, complete in this genome)
Step 1: alpha-D-Glucose <=> alpha-D-Glucose 6-phosphate. ATP + alpha-D-Glucose <=> ADP + alpha-D-Glucose 6-phosphate (R01786, EC 2.7.1.2). Catalysed by glucokinase: Mpop_4908.
Step 2: alpha-D-Glucose 6-phosphate <=> D-Glucose 1-phosphate. D-Glucose 1-phosphate <=> alpha-D-Glucose 6-phosphate (R00959, EC 5.4.2.2). Catalysed by phosphoglucomutase: Mpop_3010; phosphomannomutase / phosphoglucomutase: Mpop_3552, Mpop_4607.
Step 3: D-Glucose 1-phosphate <=> UDP-glucose. UTP + D-Glucose 1-phosphate <=> Diphosphate + UDP-glucose (R00289, EC 2.7.7.9). Catalysed by UTP--glucose-1-phosphate uridylyltransferase: Mpop_3472.

Phosphatidylcholine (PC) biosynthesis, PE => PC (module M00091, complete in this genome)
Step 1: Phosphatidylethanolamine <=> Phosphatidyl-N-methylethanolamine. S-Adenosyl-L-methionine + Phosphatidylethanolamine <=> S-Adenosyl-L-homocysteine + Phosphatidyl-N-methylethanolamine (R02056, EC 2.1.1.17). Catalysed by phosphatidylethanolamine/phosphatidyl-N-methylethanolamine N-methyltransferase: Mpop_3144, Mpop_4578.
Step 2: Phosphatidyl-N-methylethanolamine <=> Phosphatidyl-N-dimethylethanolamine. S-Adenosyl-L-methionine + Phosphatidyl-N-methylethanolamine <=> S-Adenosyl-L-homocysteine + Phosphatidyl-N-dimethylethanolamine (R03424, EC 2.1.1.71). Catalysed by phosphatidylethanolamine/phosphatidyl-N-methylethanolamine N-methyltransferase: Mpop_3144, Mpop_4578.
Step 3: Phosphatidyl-N-dimethylethanolamine <=> Phosphatidylcholine. S-Adenosyl-L-methionine + Phosphatidyl-N-dimethylethanolamine <=> S-Adenosyl-L-homocysteine + Phosphatidylcholine (R01320, EC 2.1.1.71). Catalysed by phosphatidylethanolamine/phosphatidyl-N-methylethanolamine N-methyltransferase: Mpop_3144, Mpop_4578.

Phosphatidylethanolamine (PE) biosynthesis, PA => PS => PE (module M00093, complete in this genome)
Step 1: Phosphatidate <=> CDP-diacylglycerol. CTP + Phosphatidate <=> Diphosphate + CDP-diacylglycerol (R01799, EC 2.7.7.41). Catalysed by phosphatidate cytidylyltransferase: Mpop_2044.
Step 2: CDP-diacylglycerol <=> Phosphatidylserine. CDP-diacylglycerol + L-Serine <=> CMP + Phosphatidylserine (R01800, EC 2.7.8.8). Catalysed by CDP-diacylglycerol---serine O-phosphatidyltransferase: Mpop_5279.
Step 3: Phosphatidylserine <=> Phosphatidylethanolamine. Phosphatidylserine <=> Phosphatidylethanolamine + CO2 (R02055, EC 4.1.1.65). Catalysed by phosphatidylserine decarboxylase: Mpop_5280.

Arginine biosynthesis, ornithine => arginine (module M00844, complete in this genome)
Step 1: Carbamoyl phosphate + L-Ornithine <=> L-Citrulline. Carbamoyl phosphate + L-Ornithine <=> Orthophosphate + L-Citrulline (R01398, EC 2.1.3.3). Catalysed by ornithine carbamoyltransferase: Mpop_4557.
Step 2: L-Citrulline + L-Aspartate <=> N-(L-Arginino)succinate. ATP + L-Citrulline + L-Aspartate <=> AMP + Diphosphate + N-(L-Arginino)succinate (R01954, EC 6.3.4.5). Catalysed by argininosuccinate synthase: Mpop_2250.
Step 3: N-(L-Arginino)succinate <=> L-Arginine + Fumarate. N-(L-Arginino)succinate <=> Fumarate + L-Arginine (R01086, EC 4.3.2.1). Catalysed by argininosuccinate lyase: Mpop_3489.

GDP-Man biosynthesis, Fru-6P => GDP-Man (module M01000, complete in this genome)
Step 1: D-Fructose 6-phosphate <=> D-Mannose 6-phosphate. D-Mannose 6-phosphate <=> D-Fructose 6-phosphate (R00772, EC 5.3.1.8). Catalysed by mannose-1-phosphate guanylyltransferase / mannose-6-phosphate isomerase: Mpop_3550, Mpop_4617, Mpop_5336.
Step 2: D-Mannose 6-phosphate <=> D-Mannose 1-phosphate (R01818, EC 5.4.2.8). Catalysed by phosphomannomutase / phosphoglucomutase: Mpop_3552, Mpop_4607.
Step 3: D-Mannose 1-phosphate <=> GDP-mannose. GTP + D-Mannose 1-phosphate <=> Diphosphate + GDP-mannose (R00885, EC 2.7.7.13). Catalysed by mannose-1-phosphate guanylyltransferase / mannose-6-phosphate isomerase: Mpop_3550, Mpop_4617, Mpop_5336.

Cysteine biosynthesis, serine => cysteine (module M00021, complete in this genome)
Step 1: L-Serine <=> O-Acetyl-L-serine. L-Serine + Acetyl-CoA <=> O-Acetyl-L-serine + CoA (R00586, EC 2.3.1.30). Catalysed by serine O-acetyltransferase: Mpop_1551, Mpop_2063.
Step 2: O-Acetyl-L-serine + Hydrogen sulfide <=> L-Cysteine. O-Acetyl-L-serine + Hydrogen sulfide <=> L-Cysteine + Acetate (R00897, EC 2.5.1.47). Catalysed by cysteine synthase: Mpop_0913, Mpop_1387.

Polyamine biosynthesis, arginine => ornithine => putrescine (module M00134, complete in this genome)
Step 1: L-Arginine <=> L-Ornithine. L-Arginine + H2O <=> L-Ornithine + Urea (R00551, EC 3.5.3.1). Catalysed by arginase: Mpop_0515.
Step 2: L-Ornithine <=> Putrescine. L-Ornithine <=> Putrescine + CO2 (R00670, EC 4.1.1.17). Catalysed by ornithine decarboxylase: Mpop_0934, Mpop_2006.

GABA biosynthesis, eukaryotes, putrescine => GABA (module M00135, complete in this genome)
Step 1: Putrescine <=> N-Acetylputrescine. Reaction R01156. No gene is listed for this step.
Step 2: N-Acetylputrescine <=> N4-Acetylaminobutanal. N-Acetylputrescine + H2O + Oxygen <=> N4-Acetylaminobutanal + Ammonia + Hydrogen peroxide (R04025, EC 1.4.3.4). Catalysed by monoamine oxidase: Mpop_0312.
Step 3: N4-Acetylaminobutanal <=> 4-Acetamidobutanoate. N4-Acetylaminobutanal + NAD+ + H2O <=> 4-Acetamidobutanoate + NADH + H+ (R05050, EC 1.2.1.3). Catalysed by aldehyde dehydrogenase (NAD+): Mpop_1251.
Step 4: 4-Acetamidobutanoate <=> 4-Aminobutanoate. Reaction R01987. No gene is listed for this step.

Glutathione biosynthesis, glutamate => glutathione (module M00118, complete in this genome)
Step 1: L-Glutamate <=> gamma-L-Glutamyl-L-cysteine. ATP + L-Glutamate + L-Cysteine <=> ADP + Orthophosphate + gamma-L-Glutamyl-L-cysteine (R00894, EC 6.3.2.2). Catalysed by glutamate---cysteine ligase: Mpop_0828; glutamate---cysteine ligase / carboxylate-amine ligase: Mpop_4527, Mpop_5194.
Step 2: gamma-L-Glutamyl-L-cysteine <=> Glutathione. ATP + gamma-L-Glutamyl-L-cysteine + Glycine <=> ADP + Orthophosphate + Glutathione (R00497, EC 6.3.2.3). Catalysed by glutathione synthase: Mpop_0876.

CAM (Crassulacean acid metabolism), light (module M00169, complete in this genome)
Step 1: (S)-Malate <=> Pyruvate + CO2. (S)-Malate + NADP+ <=> Pyruvate + CO2 + NADPH + H+ (R00216, EC 1.1.1.40). Catalysed by malate dehydrogenase (oxaloacetate-decarboxylating)(NADP+): Mpop_0750.
Step 2: Pyruvate <=> Phosphoenolpyruvate. ATP + Pyruvate + Orthophosphate <=> AMP + Phosphoenolpyruvate + Diphosphate (R00206, EC 2.7.9.1). Catalysed by pyruvate, orthophosphate dikinase: Mpop_3014.

Proline degradation, proline => glutamate (module M00970, complete in this genome)
Step 1: L-Proline <=> (S)-1-Pyrroline-5-carboxylate. L-Proline + Quinone <=> (S)-1-Pyrroline-5-carboxylate + Hydroquinone (R01253, EC 1.5.5.2). Catalysed by RHH-type transcriptional regulator, proline utilization regulon repressor / proline dehydrogenase / delta 1-pyrroline-5-carboxylate dehydrogenase: Mpop_0395.
Step 2: (S)-1-Pyrroline-5-carboxylate <=> L-Glutamate 5-semialdehyde. L-Glutamate 5-semialdehyde <=> (S)-1-Pyrroline-5-carboxylate + H2O (R03314). Non-enzymatic.
Step 3: L-Glutamate 5-semialdehyde <=> L-Glutamate. L-Glutamate 5-semialdehyde + NADP+ + H2O <=> L-Glutamate + NADPH + H+ (R13148, EC 1.2.1.88). Catalysed by RHH-type transcriptional regulator, proline utilization regulon repressor / proline dehydrogenase / delta 1-pyrroline-5-carboxylate dehydrogenase: Mpop_0395.

UDP-GlcA/GalA biosynthesis, UDP-Glc => UDP-GlcA => UDP-GalA (module M00999, complete in this genome)
Step 1: UDP-glucose <=> UDP-glucuronate. UDP-glucose + H2O + 2 NAD+ <=> UDP-glucuronate + 2 NADH + 2 H+ (R00286, EC 1.1.1.22). Catalysed by UDPglucose 6-dehydrogenase: Mpop_1839, Mpop_3217.
Step 2: UDP-glucuronate <=> UDP-D-galacturonate (R01385, EC 5.1.3.6). Catalysed by UDP-glucuronate 4-epimerase: Mpop_3216.

Ethylmalonyl pathway (module M00373, partly present)
Step 1: Acetyl-CoA <=> Acetoacetyl-CoA. 2 Acetyl-CoA <=> CoA + Acetoacetyl-CoA (R00238, EC 2.3.1.9). Catalysed by acetyl-CoA C-acetyltransferase: Mpop_3440, Mpop_3667.
Step 2: Acetoacetyl-CoA <=> (R)-3-Hydroxybutanoyl-CoA. (R)-3-Hydroxybutanoyl-CoA + NADP+ <=> Acetoacetyl-CoA + NADPH + H+ (R01977, EC 1.1.1.36). Catalysed by acetoacetyl-CoA reductase: Mpop_3668.
Step 3: (R)-3-Hydroxybutanoyl-CoA <=> Crotonoyl-CoA. (R)-3-Hydroxybutanoyl-CoA <=> Crotonoyl-CoA + H2O (R03027, EC 4.2.1.55). Catalysed by 3-hydroxybutyryl-CoA dehydratase: Mpop_3642.
Step 4: Crotonoyl-CoA <=> (2S)-Ethylmalonyl-CoA. (2S)-Ethylmalonyl-CoA + NADP+ <=> Crotonoyl-CoA + CO2 + NADPH + H+ (R09291, EC 1.3.1.85). Catalysed by crotonyl-CoA carboxylase/reductase: Mpop_0364.
Step 5: (2S)-Ethylmalonyl-CoA <=> (2R)-Ethylmalonyl-CoA (R09979, EC 5.1.99.1). Catalysed by methylmalonyl-CoA/ethylmalonyl-CoA epimerase: Mpop_1003.
Step 6: (2R)-Ethylmalonyl-CoA <=> (2S)-Methylsuccinyl-CoA (R09292, EC 5.4.99.63). Catalysed by ethylmalonyl-CoA mutase: Mpop_0366.
Step 7: (2S)-Methylsuccinyl-CoA <=> 2-Methylfumaryl-CoA. (2S)-Methylsuccinyl-CoA + Electron-transferring flavoprotein <=> 2-Methylfumaryl-CoA + Reduced electron-transferring flavoprotein (R09293, EC 1.3.8.12). Catalysed by (2S)-methylsuccinyl-CoA dehydrogenase: Mpop_2186.
Step 8: 2-Methylfumaryl-CoA <=> L-erythro-3-Methylmalyl-CoA. L-erythro-3-Methylmalyl-CoA <=> 2-Methylfumaryl-CoA + H2O (R05076, EC 4.2.1.148). Catalysed by 2-methylfumaryl-CoA hydratase: Mpop_4037.
Step 9: L-erythro-3-Methylmalyl-CoA <=> Propanoyl-CoA + Glyoxylate. Propanoyl-CoA + Glyoxylate <=> L-erythro-3-Methylmalyl-CoA (R00934, EC 4.1.3.24). Catalysed by malyl-CoA/(S)-citramalyl-CoA lyase: Mpop_1754, Mpop_4390.
Step 10: Glyoxylate <=> L-Malyl-CoA. Reaction R00473 (Mpop_1754, Mpop_4390), as in step 9 of module M00346.
Step 11: L-Malyl-CoA <=> (S)-Malate. Reaction R10612. No gene is listed for this step.
Step 12: From the product of step 9: Propanoyl-CoA <=> (S)-Methylmalonyl-CoA. Reaction R01859 (Mpop_3181, Mpop_0358), as in step 1 of module M00741.
Step 13: (S)-Methylmalonyl-CoA <=> (R)-Methylmalonyl-CoA. Reaction R02765 (Mpop_1003), as in step 2 of module M00741.
Step 14: (R)-Methylmalonyl-CoA <=> Succinyl-CoA. Reaction R00833 (Mpop_2345, Mpop_5337), as in step 3 of module M00741.

Reductive pentose phosphate cycle (Calvin cycle) (module M00165, partly present)
Step 1: CO2 + D-Ribulose 1,5-bisphosphate <=> 3-Phospho-D-glycerate. Reaction R00024. No gene is listed for this step.
Step 2: 3-Phospho-D-glycerate <=> 3-Phospho-D-glyceroyl phosphate. Reaction R01512 (Mpop_2324), as in step 4 of module M00003.
Step 3: 3-Phospho-D-glyceroyl phosphate <=> D-Glyceraldehyde 3-phosphate. Reaction R01061 (Mpop_2322), as in step 5 of module M00003.
Step 4: D-Glyceraldehyde 3-phosphate <=> Glycerone phosphate. Reaction R01015 (Mpop_5206), as in step 6 of module M00003.
Step 5: D-Glyceraldehyde 3-phosphate + Glycerone phosphate <=> D-Fructose 1,6-bisphosphate. Reaction R01068 (Mpop_2325), as in step 7 of module M00003.
Step 6: D-Fructose 1,6-bisphosphate <=> D-Fructose 6-phosphate. Reaction R00762 (Mpop_0919, Mpop_1921), as in step 8 of module M00003.
Step 7: D-Fructose 6-phosphate + D-Glyceraldehyde 3-phosphate <=> D-Erythrose 4-phosphate + D-Xylulose 5-phosphate. Reaction R01067 (Mpop_0260, Mpop_0261, Mpop_5017), as in step 8 of module M00004.
Step 8: D-Erythrose 4-phosphate + Glycerone phosphate <=> Sedoheptulose 1,7-bisphosphate. Sedoheptulose 1,7-bisphosphate <=> Glycerone phosphate + D-Erythrose 4-phosphate (R01829, EC 4.1.2.13). Catalysed by fructose-bisphosphate aldolase, class II: Mpop_2325.
Step 9: From the product of step 7: D-Erythrose 4-phosphate + D-Fructose 6-phosphate <=> Sedoheptulose 7-phosphate + D-Glyceraldehyde 3-phosphate. Reaction R08575 (Mpop_5018), as in step 7 of module M00004.
Step 10: From the product of step 8: Sedoheptulose 1,7-bisphosphate <=> Sedoheptulose 7-phosphate. Sedoheptulose 1,7-bisphosphate + H2O <=> Sedoheptulose 7-phosphate + Orthophosphate (R01845, EC 3.1.3.11, 3.1.3.37). Catalysed by fructose-1,6-bisphosphatase II / sedoheptulose-1,7-bisphosphatase: Mpop_1921.
Step 11: Sedoheptulose 7-phosphate + D-Glyceraldehyde 3-phosphate <=> D-Ribose 5-phosphate + D-Xylulose 5-phosphate. Reaction R01641 (Mpop_0260, Mpop_0261, Mpop_5017), as in step 6 of module M00004.
Step 12: D-Ribose 5-phosphate <=> D-Ribulose 5-phosphate. Reaction R01056 (Mpop_2254), as in step 5 of module M00004.
Step 13: From the product of step 11: D-Xylulose 5-phosphate <=> D-Ribulose 5-phosphate. Reaction R01529 (Mpop_0932), as in step 4 of module M00004.
Step 14: D-Ribulose 5-phosphate <=> D-Ribulose 1,5-bisphosphate. ATP + D-Ribulose 5-phosphate <=> ADP + D-Ribulose 1,5-bisphosphate (R01523, EC 2.7.1.19). Catalysed by phosphoribulokinase: Mpop_0920.

3-Hydroxypropionate bi-cycle (module M00376, partly present)
Step 1: Acetyl-CoA <=> Malonyl-CoA. Reaction R00742 (Mpop_1030, Mpop_5270, Mpop_4959, Mpop_1029), as in step 1 of module M00082.
Step 2: Malonyl-CoA <=> 3-Oxopropanoate. Reaction R00740. No gene is listed for this step.
Step 3: 3-Oxopropanoate <=> 3-Hydroxypropanoate. Reaction R09289. No gene is listed for this step.
Step 4: 3-Hydroxypropanoate <=> 3-Hydroxypropionyl-CoA. Reaction R09286. No gene is listed for this step.
Step 5: 3-Hydroxypropionyl-CoA <=> Propenoyl-CoA. 3-Hydroxypropionyl-CoA <=> Propenoyl-CoA + H2O (R03045, EC 4.2.1.17). Catalysed by enoyl-CoA hydratase: Mpop_1276; 3-hydroxyacyl-CoA dehydrogenase / enoyl-CoA hydratase / 3-hydroxybutyryl-CoA epimerase: Mpop_3437.
Step 6: Propenoyl-CoA <=> Propanoyl-CoA. Propanoyl-CoA + NADP+ <=> Propenoyl-CoA + NADPH + H+ (R00919, EC 1.3.1.-). Catalysed by acrylyl-CoA reductase (NADPH): Mpop_4334.
Step 7: Propanoyl-CoA <=> (S)-Methylmalonyl-CoA. Reaction R01859 (Mpop_3181, Mpop_0358), as in step 1 of module M00741.
Step 8: (S)-Methylmalonyl-CoA <=> (R)-Methylmalonyl-CoA. Reaction R02765 (Mpop_1003), as in step 2 of module M00741.
Step 9: (R)-Methylmalonyl-CoA <=> Succinyl-CoA. Reaction R00833 (Mpop_2345, Mpop_5337), as in step 3 of module M00741.
Step 10: Succinyl-CoA <=> Succinate. Reaction R00406. No gene is listed for this step.
Step 11: Succinate <=> Fumarate. Reaction R02164 (Mpop_4278, Mpop_4282, Mpop_4276, Mpop_4277), as in step 8 of module M00009.
Step 12: Fumarate <=> (S)-Malate. Reaction R01082 (Mpop_1253, Mpop_2786), as in step 9 of module M00009.
Step 13: (S)-Malate <=> L-Malyl-CoA. Reaction R00406. No gene is listed for this step.
Step 14: L-Malyl-CoA <=> Acetyl-CoA + Glyoxylate. Reaction R00473 (Mpop_1754, Mpop_4390), as in step 9 of module M00346.
Step 15: From the product of step 6: Propanoyl-CoA <=> L-erythro-3-Methylmalyl-CoA. Reaction R00934 (Mpop_1754, Mpop_4390), as in step 9 of module M00373.
Step 16: L-erythro-3-Methylmalyl-CoA <=> 2-Methylfumaryl-CoA. Reaction R05076 (Mpop_4037), as in step 8 of module M00373.
Step 17: 2-Methylfumaryl-CoA <=> 3-Methylfumaryl-CoA. Reaction R09283. No gene is listed for this step.
Step 18: 3-Methylfumaryl-CoA <=> (3S)-Citramalyl-CoA. Reaction R09282. No gene is listed for this step.
Step 19: (3S)-Citramalyl-CoA <=> Acetyl-CoA + Pyruvate (R00237, EC 4.1.3.25). Catalysed by malyl-CoA/(S)-citramalyl-CoA lyase: Mpop_1754, Mpop_4390.

Tetrahydrofolate biosynthesis, GTP => THF (module M00126, partly present)
Step 1: GTP <=> Formamidopyrimidine nucleoside triphosphate. Reaction R00428 (Mpop_2222), as in step 1 of module M00988.
Step 2: Formamidopyrimidine nucleoside triphosphate <=> 2,5-Diaminopyrimidine nucleoside triphosphate. Reaction R05046 (Mpop_2222), as in step 2 of module M00988.
Step 3: 2,5-Diaminopyrimidine nucleoside triphosphate <=> 2,5-Diamino-6-(5'-triphosphoryl-3',4'-trihydroxy-2'-oxopentyl)-amino-4-oxopyrimidine. Reaction R05048 (Mpop_2222), as in step 3 of module M00988.
Step 4: 2,5-Diamino-6-(5'-triphosphoryl-3',4'-trihydroxy-2'-oxopentyl)-amino-4-oxopyrimidine <=> 7,8-Dihydroneopterin 3'-triphosphate. Reaction R04639 (Mpop_2222), as in step 4 of module M00988.
Step 5: 7,8-Dihydroneopterin 3'-triphosphate <=> Dihydroneopterin phosphate. Reaction R04638. No gene is listed for this step.
Step 6: Dihydroneopterin phosphate <=> 7,8-Dihydroneopterin. Reaction R04621. No gene is listed for this step.
Step 7: 7,8-Dihydroneopterin <=> 6-(Hydroxymethyl)-7,8-dihydropterin. 7,8-Dihydroneopterin <=> Glycolaldehyde + 6-(Hydroxymethyl)-7,8-dihydropterin (R03504, EC 4.1.2.25). Catalysed by 7,8-dihydroneopterin aldolase/epimerase/oxygenase: Mpop_1765.
Step 8: 6-(Hydroxymethyl)-7,8-dihydropterin <=> 6-Hydroxymethyl-7,8-dihydropterin diphosphate. ATP + 6-(Hydroxymethyl)-7,8-dihydropterin <=> AMP + 6-Hydroxymethyl-7,8-dihydropterin diphosphate (R03503, EC 2.7.6.3). Catalysed by 2-amino-4-hydroxy-6-hydroxymethyldihydropteridine diphosphokinase: Mpop_1764.
Step 9: From the product of step 7: 6-(Hydroxymethyl)-7,8-dihydropterin <=> Dihydropteroate. 6-(Hydroxymethyl)-7,8-dihydropterin + 4-Aminobenzoate <=> Dihydropteroate + H2O (R03066, EC 2.5.1.15). Catalysed by dihydropteroate synthase: Mpop_1766.
Step 10: From the product of step 8: 6-Hydroxymethyl-7,8-dihydropterin diphosphate <=> Dihydropteroate. 6-Hydroxymethyl-7,8-dihydropterin diphosphate + 4-Aminobenzoate <=> Diphosphate + Dihydropteroate (R03067, EC 2.5.1.15). Catalysed by dihydropteroate synthase: Mpop_1766.
Step 11: Dihydropteroate <=> Dihydrofolate. ATP + Dihydropteroate + L-Glutamate <=> ADP + Orthophosphate + Dihydrofolate (R02237, EC 6.3.2.12, 6.3.2.17). Catalysed by dihydrofolate synthase / folylpolyglutamate synthase: Mpop_4958.
Step 12: Dihydrofolate <=> Tetrahydrofolate. Tetrahydrofolate + NAD+ <=> Dihydrofolate + NADH + H+ (R00936, EC 1.5.1.3). Catalysed by dihydrofolate reductase: Mpop_2781. Alternatively: Tetrahydrofolate + NADP+ <=> Dihydrofolate + NADPH + H+ (R00939, EC 1.5.1.3). Catalysed by dihydrofolate reductase: Mpop_2781.

Cobalamin biosynthesis, aerobic, uroporphyrinogen III => precorrin 2 => cobyrinate a,c-diamide (module M00925, partly present)
Step 1: Uroporphyrinogen III <=> Precorrin 2. 2 S-Adenosyl-L-methionine + Uroporphyrinogen III <=> 2 S-Adenosyl-L-homocysteine + Precorrin 2 (R03194, EC 2.1.1.107). Catalysed by uroporphyrin-III C-methyltransferase / precorrin-2 dehydrogenase / sirohydrochlorin ferrochelatase: Mpop_3418.
Step 2: Precorrin 2 <=> Precorrin 3A. S-Adenosyl-L-methionine + Precorrin 2 <=> S-Adenosyl-L-homocysteine + Precorrin 3A + H+ (R03948, EC 2.1.1.130). Catalysed by precorrin-2/cobalt-factor-2 C20-methyltransferase: Mpop_1433.
Step 3: Precorrin 3A <=> Precorrin 3B. Precorrin 3A + Oxygen + NADH + H+ <=> Precorrin 3B + NAD+ + H2O (R05217, EC 1.14.13.83). Catalysed by precorrin-3B synthase: Mpop_1435.
Step 4: Precorrin 3B <=> Precorrin 4. S-Adenosyl-L-methionine + Precorrin 3B <=> S-Adenosyl-L-homocysteine + Precorrin 4 (R05180, EC 2.1.1.131). Catalysed by precorrin-3B C17-methyltransferase / cobalt-factor III methyltransferase: Mpop_1432.
Step 5: Precorrin 4 <=> Precorrin 5. S-Adenosyl-L-methionine + Precorrin 4 <=> S-Adenosyl-L-homocysteine + Precorrin 5 (R05181, EC 2.1.1.133). Catalysed by precorrin-4/cobalt-precorrin-4 C11-methyltransferase: Mpop_0969.
Step 6: Precorrin 5 <=> Precorrin 6X. Precorrin 6X + Acetate + S-Adenosyl-L-homocysteine <=> Precorrin 5 + S-Adenosyl-L-methionine + H2O (R05219, EC 2.1.1.152). Catalysed by precorrin-6A synthase: Mpop_3576.
Step 7: Precorrin 6X <=> Precorrin 6Y. Precorrin 6Y + NADP+ <=> Precorrin 6X + NADPH + H+ (R05150, EC 1.3.1.54). Catalysed by precorrin-6A/cobalt-precorrin-6A reductase: Mpop_5261.
Step 8: Precorrin 6Y <=> Precorrin 8X. 2 S-Adenosyl-L-methionine + Precorrin 6Y <=> 2 S-Adenosyl-L-homocysteine + Precorrin 8X + CO2 (R05149, EC 2.1.1.132). Catalysed by precorrin-6B C5,15-methyltransferase / cobalt-precorrin-6B C5,C15-methyltransferase: Mpop_0966.
Step 9: Precorrin 8X <=> Hydrogenobyrinate (R05177, EC 5.4.99.61). Catalysed by precorrin-8X/cobalt-precorrin-8 methylmutase: Mpop_1434.
Step 10: Hydrogenobyrinate <=> Hydrogenobyrinate a,c diamide. Hydrogenobyrinate + 2 L-Glutamine + 2 ATP + 2 H2O <=> Hydrogenobyrinate a,c diamide + 2 Orthophosphate + 2 L-Glutamate + 2 ADP (R05224, EC 6.3.5.9). Catalysed by cobyrinic acid a,c-diamide synthase: Mpop_0970.
Step 11: Hydrogenobyrinate a,c diamide <=> Cob(II)yrinate a,c diamide. Hydrogenobyrinate a,c diamide + Cobalt ion + ATP + H2O <=> Cob(II)yrinate a,c diamide + Orthophosphate + ADP + H+ (R05227, EC 6.6.1.2). Catalysed by cobaltochelatase CobN: Mpop_1436; cobaltochelatase CobS: Mpop_3425; cobaltochelatase CobT: Mpop_3424.

Cobalamin biosynthesis, anaerobic, uroporphyrinogen III => sirohydrochlorin => cobyrinate a,c-diamide (module M00924, partly present)
Step 1: Uroporphyrinogen III <=> Precorrin 2. Reaction R03194 (Mpop_3418), as in step 1 of module M00925.
Step 2: Precorrin 2 <=> Sirohydrochlorin. Precorrin 2 + NAD+ <=> Sirohydrochlorin + NADH + H+ (R03947, EC 1.3.1.76). Catalysed by uroporphyrin-III C-methyltransferase / precorrin-2 dehydrogenase / sirohydrochlorin ferrochelatase: Mpop_3418.
Step 3: Sirohydrochlorin <=> Cobalt-sirohydrochlorin. Reaction R05807. No gene is listed for this step.
Step 4: Cobalt-sirohydrochlorin <=> Cobalt-factor III. Cobalt-sirohydrochlorin + S-Adenosyl-L-methionine <=> Cobalt-factor III + S-Adenosyl-L-homocysteine (R05808, EC 2.1.1.151). Catalysed by precorrin-2/cobalt-factor-2 C20-methyltransferase: Mpop_1433.
Step 5: Cobalt-factor III <=> Cobalt-precorrin 4. S-Adenosyl-L-methionine + Cobalt-factor III + Reduced acceptor <=> S-Adenosyl-L-homocysteine + Cobalt-precorrin 4 + Acceptor (R11580, EC 2.1.1.272). Catalysed by precorrin-3B C17-methyltransferase / cobalt-factor III methyltransferase: Mpop_1432.
Step 6: Cobalt-precorrin 4 <=> Cobalt-precorrin 5A. Cobalt-precorrin 4 + S-Adenosyl-L-methionine <=> Cobalt-precorrin 5A + S-Adenosyl-L-homocysteine (R05810, EC 2.1.1.271). Catalysed by precorrin-4/cobalt-precorrin-4 C11-methyltransferase: Mpop_0969.
Step 7: Cobalt-precorrin 5A <=> Cobalt-precorrin 5B. Cobalt-precorrin 5A + H2O <=> Cobalt-precorrin 5B + Acetaldehyde (R07772, EC 3.7.1.12). Catalysed by cobalt-precorrin 5A hydrolase: Mpop_0967.
Step 8: Cobalt-precorrin 5B <=> Cobalt-precorrin 6. Reaction R07773. No gene is listed for this step.
Step 9: Cobalt-precorrin 6 <=> Cobalt-dihydro-precorrin 6. Cobalt-precorrin 6 + NADH + H+ <=> Cobalt-dihydro-precorrin 6 + NAD+ (R05812, EC 1.3.1.106). Catalysed by precorrin-6A/cobalt-precorrin-6A reductase: Mpop_5261.
Step 10: Cobalt-dihydro-precorrin 6 <=> Cobalt-precorrin 7. Cobalt-dihydro-precorrin 6 + S-Adenosyl-L-methionine <=> Cobalt-precorrin 7 + S-Adenosyl-L-homocysteine + CO2 (R07774, EC 2.1.1.196). Catalysed by precorrin-6B C5,15-methyltransferase / cobalt-precorrin-6B C5,C15-methyltransferase: Mpop_0966.
Step 11: Cobalt-precorrin 7 <=> Cobalt-precorrin 8. Cobalt-precorrin 7 + S-Adenosyl-L-methionine <=> Cobalt-precorrin 8 + S-Adenosyl-L-homocysteine (R07775, EC 2.1.1.289). Catalysed by precorrin-6B C5,15-methyltransferase / cobalt-precorrin-6B C5,C15-methyltransferase: Mpop_0966.
Step 12: Cobalt-precorrin 8 <=> Cobyrinate (R05814, EC 5.4.99.60). Catalysed by precorrin-8X/cobalt-precorrin-8 methylmutase: Mpop_1434.
Step 13: Cobyrinate <=> Cob(II)yrinate a,c diamide. Cobyrinate + 2 L-Glutamine + 2 ATP + 2 H2O <=> Cob(II)yrinate a,c diamide + 2 L-Glutamate + 2 ADP + 2 Orthophosphate (R05815, EC 6.3.5.11). Catalysed by cobyrinic acid a,c-diamide synthase: Mpop_0970.

KDO2-lipid A biosynthesis, Raetz pathway, LpxL-LpxM type (module M00060, partly present)
Step 1: UDP-N-acetyl-alpha-D-glucosamine <=> UDP-3-O-(3-hydroxytetradecanoyl)-N-acetylglucosamine. (3R)-3-Hydroxytetradecanoyl-[acyl-carrier protein] + UDP-N-acetyl-alpha-D-glucosamine <=> Acyl-carrier protein + UDP-3-O-(3-hydroxytetradecanoyl)-N-acetylglucosamine (R04567, EC 2.3.1.129). Catalysed by UDP-N-acetylglucosamine acyltransferase: Mpop_5218.
Step 2: UDP-3-O-(3-hydroxytetradecanoyl)-N-acetylglucosamine <=> UDP-3-O-(3-hydroxytetradecanoyl)-D-glucosamine. UDP-3-O-(3-hydroxytetradecanoyl)-N-acetylglucosamine + H2O <=> UDP-3-O-(3-hydroxytetradecanoyl)-D-glucosamine + Acetate (R04587, EC 3.5.1.108). Catalysed by UDP-3-O-[3-hydroxymyristoyl] N-acetylglucosamine deacetylase: Mpop_3134.
Step 3: UDP-3-O-(3-hydroxytetradecanoyl)-D-glucosamine <=> UDP-2,3-bis(3-hydroxytetradecanoyl)glucosamine. UDP-3-O-(3-hydroxytetradecanoyl)-D-glucosamine + (3R)-3-Hydroxytetradecanoyl-[acyl-carrier protein] <=> UDP-2,3-bis(3-hydroxytetradecanoyl)glucosamine + Acyl-carrier protein (R04550, EC 2.3.1.191). Catalysed by UDP-3-O-[3-hydroxymyristoyl] glucosamine N-acyltransferase: Mpop_2040.
Step 4: UDP-2,3-bis(3-hydroxytetradecanoyl)glucosamine <=> Lipid X. UDP-2,3-bis(3-hydroxytetradecanoyl)glucosamine + H2O <=> UMP + Lipid X (R04549, EC 3.6.1.54). Catalysed by UDP-2,3-diacylglucosamine hydrolase: Mpop_5219.
Step 5: UDP-2,3-bis(3-hydroxytetradecanoyl)glucosamine + Lipid X <=> Lipid A disaccharide. UDP-2,3-bis(3-hydroxytetradecanoyl)glucosamine + Lipid X <=> UDP + Lipid A disaccharide (R04606, EC 2.4.1.182). Catalysed by lipid-A-disaccharide synthase: Mpop_5220.
